Cardiolipin Biosynthesis CL(14:0/22:6(4Z,7Z,10Z,13Z,16Z,19Z)/22:6(4Z,7Z,10Z,13Z,16Z,19Z)/16:1(9Z)) (SMP0221517)

Organism: Homo sapiens
Category: Metabolite Pathway / Metabolic

Summary
Cardiolipin (CL) is an important component of the inner mitochondrial membrane where it constitutes about 20% of the total lipid composition. It is essential for the optimal function of numerous enzymes that are involved in mitochondrial energy metabolism (Wikipedia). Cardiolipin biosynthesis occurs mainly in the mitochondria, but there also exists an alternative synthesis route for CDP-diacylglycerol that takes place in the endoplasmic reticulum. This second route may supplement this pathway. All membrane-localized enzymes are coloured dark green in the image. First, dihydroxyacetone phosphate (or glycerone phosphate) from glycolysis is used by the cytosolic enzyme glycerol-3-phosphate dehydrogenase [NAD(+)] to synthesize sn-glycerol 3-phosphate. Second, the mitochondrial outer membrane enzyme glycerol-3-phosphate acyltransferase esterifies an acyl-group to the sn-1 position of sn-glycerol 3-phosphate to form 1-acyl-sn-glycerol 3-phosphate (lysophosphatidic acid or LPA). Third, the enzyme 1-acyl-sn-glycerol-3-phosphate acyltransferase converts LPA into phosphatidic acid (PA or 1,2-diacyl-sn-glycerol 3-phosphate) by esterifying an acyl-group to the sn-2 position of the glycerol backbone. PA is then transferred to the inner mitochondrial membrane to continue cardiolipin synthesis. Fourth, magnesium-dependent phosphatidate cytidylyltransferase catalyzes the conversion of PA into CDP-diacylglycerol. Fifth, CDP-diacylglycerol--glycerol-3-phosphate 3-phosphatidyltransferase synthesizes phosphatidylglycerophosphate (PGP). Sixth, phosphatidylglycerophosphatase and protein-tyrosine phosphatase dephosphorylates PGP to form phosphatidylglycerol (PG). Last, cardiolipin synthase catalyzes the synthesis of cardiolipin by transferring a phosphatidyl group from a second CDP-diacylglycerol to PG. It requires a divalent metal cation cofactor.

Reactions among these elements
1. Dihydroxyacetone phosphate + NADH => Glycerol 3-phosphate + NAD; enzyme: Glycerol-3-phosphate dehydrogenase [NAD(+)], cytoplasmic (GPD1)
2. CDP-DG(14:0/18:1(9Z)) + Glycerol 3-phosphate => PGP(14:0/18:1(9Z)) + Cytidine monophosphate; enzyme: CDP-diacylglycerol--glycerol-3-phosphate 3-phosphatidyltransferase, mitochondrial
3. Tetradecanoyl-CoA  + Glycerol 3-phosphate => Coenzyme A + LysoPA(14:0/0:0); enzyme: Glycerol-3-phosphate acyltransferase (GPAM), glycerol-3-phosphate acyltransferase
4. LysoPA(14:0/0:0) + Oleoyl-CoA => Coenzyme A + PA(14:0/18:1(9Z)); enzyme: 1-Acyl-sn-glycerol-3-phosphate acyltransferase epsilon

Proteins
Glycerol-3-phosphate dehydrogenase [NAD(+)], cytoplasmic (GPD1, P21695); 1-Acyl-sn-glycerol-3-phosphate acyltransferase epsilon (AGPAT5, Q9NUQ2); Phosphatidate cytidylyltransferase 2 (CDS2, O95674); CDP-diacylglycerol--glycerol-3-phosphate 3-phosphatidyltransferase, mitochondrial (PGS1, Q32NB8); Phosphatidylglycerophosphatase and protein-tyrosine phosphatase 1 (PTPMT1, Q8WUK0); Cardiolipin synthase (CRLS1, Q9UJA2); Glycerol-3-phosphate acyltransferase

Genes in the diagram
GPAM

Metabolites
CDP-DG(14:0/18:1(9Z)); Coenzyme A; Cytidine monophosphate; Cytidine triphosphate; Dihydroxyacetone phosphate; Glycerol 3-phosphate; Hydrogen Ion; LysoPA(14:0/0:0); NAD; NADH; Oleoyl-CoA; PA(14:0/18:1(9Z)); PG(16:0/16:0); PGP(14:0/18:1(9Z)); Phosphate; Pyrophosphate; Tetradecanoyl-CoA ; Water

References
PMID 16678169, PMID 21173190, PMID 22409430, PMID 16460752, PMID 24549054, PMID 7772607, PMID 14702039, PMID 17974005